One subsystem of SRR9220115.asm1 (Gibbons-Lab/2021_microbiome_course_data), a genome-scale metabolic model of an organism or community that the file does not name: 7 reactions and 15 genes.
The model file names no subsystems; reactions are grouped by the subsystem or pathway that their identifiers have in BiGG, VMH, KEGG or MetaCyc, so a group may be only a fragment of its pathway.

1. CHOLD3
   Choline + NADP+ -> Betaine aldehyde + H+ + NADPH  (cytosol)
   Genes: k141_178_14 or k141_256_11

2. Betaine-aldehyde dehydrogenase, EC 1.2.1.8
   Betaine aldehyde + H2O + NAD+ -> Glycine betaine + 2 H+ + NADH  (cytosol)
   Genes: k141_114_33 or k141_283_51 or k141_63_55 or k141_70_16
   Rhea 15305, 15306; KEGG R02565; MetaNetX MNXR96237

3. DABAAT, EC 2.6.1.76
   L-2,4-Diaminobutanoate + 2-Oxoglutarate + H+ -> L-Aspartate 4-semialdehyde + L-Glutamate  (cytosol)
   Genes: k141_68_6
   Rhea 11160, 11161; KEGG R06977; MetaNetX MNXR97074

4. Glycine-cleavage complex, EC 1.4.4.2
   Glycine + H+ + Lipoylprotein S2X -> S Aminomethyldihydrolipoylprotein CH6NS2X + CO2  (cytosol)
   Genes: k141_90_23 or (k141_90_21 and k141_90_23) or (k141_90_22 and k141_90_23) or (k141_246_21 and k141_90_22 and k141_90_23)
   KEGG R03425; MetaNetX MNXR100067

5. 2-Oxobutanoate dehydrogenase, cytosolic
   2-Oxobutanoate + CoA + NAD+ -> CO2 + NADH + Propanoyl-CoA  (cytosol)
   Genes: (k141_217_3 and k141_246_22) or (k141_246_21 and k141_246_22)
   Rhea 33223, 33224; MetaNetX MNXR102133

6. Serine racemase, EC 5.1.1.10, 5.1.1.18
   L-Serine <-> D-Serine  (cytosol)
   Genes: k141_45_20
   Rhea 10980, 10981; KEGG R00589; MetaNetX MNXR104348

7. L-serine ammonia-lyase, EC 4.3.1.15, 4.3.1.17, 4.3.1.19
   L-Serine -> H+ + Ammonia + Pyruvate  (cytosol)
   Genes: k141_67_8
   Rhea 19169, 19170; KEGG R00220, R00223; MetaNetX MNXR104339

Genes: k141_114_33, k141_283_51, k141_63_55, k141_70_16, k141_178_14, k141_256_11, k141_68_6, k141_90_23, k141_90_21, k141_90_22, k141_246_21, k141_217_3, k141_246_22, k141_45_20, k141_67_8

Subsystem: Glycine, serine and threonine metabolism